One subsystem of AGORA2 Escherichia coli O103H2 str CVM9450, a genome-scale metabolic model of Escherichia coli O103H2 str CVM9450, version 2.01: 5 reactions and 6 genes.

1. Dimethylallyltranstransferase, EC 2.5.1.1
   Dimethylallyl diphosphate + Isopentenyl diphosphate → Geranyl diphosphate + Diphosphate  (cytosol)
   Genes: unknown gene and (WP_001047340.1 or BD93_RS22620) and unknown gene and (BD93_RS24145 or WP_000347235.1)

2. Geranyltranstransferase, EC 2.5.1.10
   Geranyl diphosphate + Isopentenyl diphosphate → Farnesyl diphosphate + Diphosphate  (cytosol)
   Genes: ((BD93_RS24145 or WP_000347235.1) and unknown gene and (BD93_RS22620 or WP_001047340.1) and unknown gene) or (WP_000347235.1 or BD93_RS24145)

3. Farnesyltranstransferase, EC 2.5.1.29
   Farnesyl diphosphate + Isopentenyl diphosphate → 2-trans,6-trans,10-trans-geranylgeranyl diphosphate(3-) + Diphosphate  (cytosol)
   Genes: WP_001047340.1 or BD93_RS22620

4. Farnesyltranstransferase (Trans, Trans, Cis-Geranylgeranyl Diphosphate-Generating), EC 2.5.1.-
   Farnesyl diphosphate + Isopentenyl diphosphate → Diphosphate + trans,trans,cis-Geranylgeranyl diphosphate  (cytosol)
   Genes: BD93_RS14235

5. Squalene epoxidase (nad[c])
   H+ + NADH + O2 + squalene → (S)-2,3-epoxysqualene + H2O + NAD+  (cytosol)
   Genes: WP_000649829.1

Genes: WP_001047340.1, BD93_RS22620, BD93_RS24145, WP_000347235.1, BD93_RS14235, WP_000649829.1

Subsystem: Cholesterol metabolism